Path2Models BMID000000142562: Glycolysis / Gluconeogenesis
Organism: Mycoplasma genitalium M6282
23 reactions and 14 genes.
The model assigns no subsystems; reactions are grouped by the KEGG pathway of their KEGG reaction, so a group may be only a fragment of its pathway. Arrows are two-way because the pipeline did not curate directions.

1. D-fructose-1,6-bisphosphate D-glyceraldehyde-3-phosphate-lyase (glycerone-phosphate-forming) (MNXR2184_i), EC 4.1.2.13
   D-fructofuranose 1,6-bisphosphate(4-) <=> D-glyceraldehyde 3-phosphate + glycerone phosphate  (intracellular)
   Genes: CM3_00120
   KEGG R01068, R01070

2. D-glyceraldehyde-3-phosphate:NAD+ oxidoreductase (phosphorylating) (MNXR2549_i), EC 1.2.1.12, 1.2.1.13, 1.2.1.59
   H(+) + NADH(2-) + 3-phosphonato-D-glyceroyl phosphate(4-) <=> D-glyceraldehyde 3-phosphate + NAD(+) + phosphate  (intracellular)
   Genes: CM3_01910
   KEGG R01061

3. D-glyceraldehyde-3-phosphate aldose-ketose-isomerase (MNXR5115_i), EC 5.3.1.1
   glycerone phosphate <=> D-glyceraldehyde 3-phosphate  (intracellular)
   Genes: CM3_02670
   KEGG R01015

4. D-glyceraldehyde-3-phosphate:NADP+ oxidoreductase (phosphorylating) (MNXR2550_i), EC 1.2.1.13, 1.2.1.59
   H(+) + 3-phosphonato-D-glyceroyl phosphate(4-) + NADPH <=> NADP(+) + D-glyceraldehyde 3-phosphate + phosphate  (intracellular)
   Genes: CM3_01910
   KEGG R01063

5. (S)-Lactate:NAD+ oxidoreductase (MNXR3215_i), EC 1.1.1.27
   H(+) + NADH(2-) + pyruvate <=> (S)-lactate + NAD(+)  (intracellular)
   Genes: CM3_02835
   KEGG R00703

6. enzyme N6-(dihydrolipoyl)lysine:NAD+ oxidoreductase (MNXR60456_i), EC 1.8.1.4
   H(+) + NADH(2-) + Enzyme N6-(lipoyl)lysine <=> dihydrolipoylprotein + NAD(+)  (intracellular)
   Genes: CM3_01730 or CM3_01735 or CM3_01740
   KEGG R07618

7. acetyl-CoA:enzyme N6-(dihydrolipoyl)lysine S-acetyltransferase (MNXR15075_i), EC 2.3.1.12
   dihydrolipoylprotein + acetyl-CoA(4-) <=> CoA + [Dihydrolipoyllysine-residue acetyltransferase] S-acetyldihydrolipoyllysine  (intracellular)
   Genes: CM3_01730 or CM3_01735 or CM3_01740
   KEGG R02569

8. R03270 (MNXR59470_i), EC 1.2.4.1
   H(+) + [Dihydrolipoyllysine-residue acetyltransferase] S-acetyldihydrolipoyllysine + Thiamine diphosphate <=> 2-Hydroxyethyl-ThPP + Enzyme N6-(lipoyl)lysine  (intracellular)
   Genes: CM3_01735 or CM3_01740 or CM3_01730
   KEGG R03270

9. pyruvate:thiamin diphosphate acetaldehydetransferase (decarboxylating) (MNXR59103_i), EC 1.2.4.1, 2.2.1.6, 4.1.1.1
   H(+) + H(+) + pyruvate + Thiamine diphosphate <=> CO(2) + 2-Hydroxyethyl-ThPP  (intracellular)
   Genes: CM3_01735 or CM3_01740 or CM3_01730
   KEGG R00014

10. pyruvate:ferredoxin 2-oxidoreductase (CoA-acetylating) (MNXR56605_i), EC 1.2.7.-, 1.2.7.1
   H(+) + CO(2) + reduced ferredoxin + acetyl-CoA(4-) <=> CoA + oxidized ferredoxin + pyruvate  (intracellular)
   Genes: CM3_01730 or CM3_01735 or CM3_01740
   KEGG R01196

11. ATP:pyruvate 2-O-phosphotransferase (MNXR4545_i), EC 2.7.1.40
   pyruvate + ATP <=> H(+) + ADP + phosphoenolpyruvate  (intracellular)
   Genes: CM3_01365
   KEGG R00200

12. 2-phospho-D-glycerate hydro-lyase (phosphoenolpyruvate-forming) (MNXR1898_i), EC 4.2.1.11
   H2O + phosphoenolpyruvate <=> 2-phospho-D-glycerate  (intracellular)
   Genes: CM3_02560
   KEGG R00658

13. 2-Phospho-D-glycerate 2,3-phosphomutase (MNXR4195_i), EC 5.4.2.1, 5.4.2.4
   3-phospho-D-glycerate <=> 2-phospho-D-glycerate  (intracellular)
   Genes: CM3_02665
   KEGG R01518

14. ATP:D-fructose-6-phosphate 1-phosphotransferase (MNXR39694_i), EC 2.7.1.11
   H(+) + D-fructofuranose 1,6-bisphosphate(4-) + ADP <=> ATP + beta-D-fructofuranose 6-phosphate(2-)  (intracellular)
   Genes: CM3_01360
   KEGG R00756, R04779

15. alpha-D-Glucose 6-phosphate ketol-isomerase (MNXR35757_i), EC 5.3.1.9
   beta-D-fructofuranose 6-phosphate(2-) <=> alpha-D-glucose 6-phosphate(2-)  (intracellular)
   Genes: CM3_00685
   KEGG R02740

16. Protein-N(pai)-phosphohistidine:sugar N(pai)-phosphotransferase (MNXR15133_i), EC 2.7.1.69
   2 H(+) + alpha-D-glucose 6-phosphate(2-) + Protein histidine <=> D-glucopyranose + Protein N(pi)-phospho-L-histidine  (intracellular)
   Genes: CM3_00430
   KEGG R02738

17. Protein-N(pai)-phosphohistidine:sugar N(pai)-phosphotransferase (MNXR15929_i), EC 2.7.1.69
   2 H(+) + arbutin 6-phosphate + Protein histidine <=> hydroquinone O-beta-D-glucopyranoside + Protein N(pi)-phospho-L-histidine  (intracellular)
   Genes: CM3_00430
   KEGG R05132

18. Protein-N(pai)-phosphohistidine:sugar N(pai)-phosphotransferase (MNXR59641_i), EC 2.7.1.69
   2 H(+) + salicin-6-phosphate + Protein histidine <=> salicin + Protein N(pi)-phospho-L-histidine  (intracellular)
   Genes: CM3_00430
   KEGG R04394

19. alpha-D-Glucose 6-phosphate ketol-isomerase (MNXR6501_i), EC 5.1.3.15, 5.3.1.9
   alpha-D-glucose 6-phosphate(2-) <=> beta-D-glucose 6-phosphate(2-)  (intracellular)
   Genes: CM3_00685
   KEGG R02739

20. D-glucose-6-phosphate aldose-ketose-isomerase (MNXR31472_i), EC 5.3.1.9
   beta-D-fructofuranose 6-phosphate(2-) <=> beta-D-glucose 6-phosphate(2-)  (intracellular)
   Genes: CM3_00685
   KEGG R00771, R03321

21. D-Fructose-1,6-bisphosphate 1-phosphohydrolase (MNXR39683_i), EC 3.1.3.11
   H2O + D-fructofuranose 1,6-bisphosphate(4-) <=> beta-D-fructofuranose 6-phosphate(2-) + phosphate  (intracellular)
   Genes: CM3_01360
   KEGG R00762, R04780

22. ADP:D-fructose-6-phosphate 1-phosphotransferase (MNXR39702_i), EC 2.7.1.146
   H(+) + AMP + D-fructofuranose 1,6-bisphosphate(4-) <=> ADP + beta-D-fructofuranose 6-phosphate(2-)  (intracellular)
   Genes: CM3_01360
   KEGG R05805, R09084

23. ATP:3-phospho-D-glycerate 1-phosphotransferase (MNXR4189_i), EC 2.7.2.3
   3-phosphonato-D-glyceroyl phosphate(4-) + ADP <=> 3-phospho-D-glycerate + ATP  (intracellular)
   Genes: CM3_01905
   KEGG R01512

Genes: CM3_00120, CM3_01735, CM3_01740, CM3_01730, CM3_02835, CM3_01365, CM3_02560, CM3_02665, CM3_01910, CM3_02670, CM3_01360, CM3_00430, CM3_00685, CM3_01905